One subsystem of P2_G9 (Mvgnu/glyclact), a genome-scale metabolic model of an organism or community that the file does not name: 16 reactions and 17 genes.
The model file names no subsystems; reactions are grouped by the subsystem or pathway that their identifiers have in BiGG, VMH, KEGG or MetaCyc, so a group may be only a fragment of its pathway.

1. N-Acetylneuraminate pyruvate-lyase, EC 2.5.1.56
   N-Acetyl-D-mannosamine + H2O + Phosphoenolpyruvate <-> N-Acetylneuraminate + Phosphate  (cytosol)

2. Murein polymerizing transglycosylase
   2 Undecaprenyl-diphospho-N-acetylmuramoyl-(N-acetylglucosamine)-L-ala-D-glu-meso-2,6-diaminopimeloyl-D-ala-D-ala [cytosol] -> 2 H+ [cytosol] + Two linked disacharide pentapeptide murein units (uncrosslinked, middle of chain) [periplasm] + 2 Undecaprenyl diphosphate [cytosol]
   Genes: KEHDBFFF_00741 or KEHDBFFF_01542 or KEHDBFFF_03898 or (KEHDBFFF_00741 and KEHDBFFF_01542) or (KEHDBFFF_00741 and KEHDBFFF_01785) or (KEHDBFFF_00741 and KEHDBFFF_03898) or (KEHDBFFF_00741 and KEHDBFFF_01542 and KEHDBFFF_01785) or (KEHDBFFF_00741 and KEHDBFFF_01785 and KEHDBFFF_03898) or (KEHDBFFF_00741 and KEHDBFFF_01785 and KEHDBFFF_04018)

3. Murein crosslinking transpeptidase 1A:(A2pm->D-ala) (periplasm)
   Two linked disacharide pentapeptide murein units (uncrosslinked, middle of chain) -> D-Alanine + Two disacharide linked murein units, pentapeptide crosslinked tetrapeptide (A2pm->D-ala) (middle of chain)  (periplasm)
   Genes: KEHDBFFF_00352 or KEHDBFFF_01542 or KEHDBFFF_01790 or (KEHDBFFF_00352 and KEHDBFFF_01790) or (KEHDBFFF_00352 and KEHDBFFF_01542 and KEHDBFFF_01790)

4. Murein D,D-carboxypeptidase (murein5px4p) (periplasm), EC 3.4.16.4
   H2O + Two disacharide linked murein units, pentapeptide crosslinked tetrapeptide (A2pm->D-ala) (middle of chain) -> D-Alanine + Two disacharide linked murein units, tetrapeptide corsslinked tetrapeptide (A2pm->D-ala) (middle of chain)  (periplasm)
   Genes: KEHDBFFF_00043 or KEHDBFFF_00349 or KEHDBFFF_00560 or KEHDBFFF_02013 or KEHDBFFF_04043

5. Murein L,D-carboxypeptidase (murein5px4p) (periplasm), EC 3.4.17.13
   H2O + Two disacharide linked murein units, pentapeptide crosslinked tetrapeptide (A2pm->D-ala) (middle of chain) -> D-Alanyl-D-alanine + Two disacharide linked murein units, tripeptide crosslinked tetrapeptide (A2pm->D-ala) (middle of chain)  (periplasm)
   Genes: KEHDBFFF_00539 or KEHDBFFF_00650 or KEHDBFFF_00794 or KEHDBFFF_02043 or KEHDBFFF_02702

6. Murein crosslinking transpeptidase 1B:(A2pm->A2pm) (periplasm)
   Two linked disacharide pentapeptide murein units (uncrosslinked, middle of chain) -> D-Alanyl-D-alanine + Two disacharide linked murein units, pentapeptide corsslinked tripeptide (A2pm->A2pm) (middle of chain)  (periplasm)
   Genes: KEHDBFFF_00650 or KEHDBFFF_01542 or KEHDBFFF_02702

7. Murein L,D-carboxypeptidase (murein5px3p) (periplasm), EC 3.4.17.13
   H2O + Two disacharide linked murein units, pentapeptide corsslinked tripeptide (A2pm->A2pm) (middle of chain) -> D-Alanyl-D-alanine + Two disacharide linked murein units, tripeptide crosslinked tripeptide (A2pm->A2pm) (middle of chain)  (periplasm)
   Genes: KEHDBFFF_00539 or KEHDBFFF_00650 or KEHDBFFF_00794 or KEHDBFFF_02043 or KEHDBFFF_02702

8. Murein D,D-carboxypeptidase (murein5p5p) (periplasm), EC 3.4.16.4
   H2O + Two linked disacharide pentapeptide murein units (uncrosslinked, middle of chain) -> D-Alanine + Two linked disacharide pentapeptide and tetrapeptide murein units (uncrosslinked, middle of chain)  (periplasm)
   Genes: KEHDBFFF_00043 or KEHDBFFF_00349 or KEHDBFFF_00560 or KEHDBFFF_02013 or KEHDBFFF_04043

9. Murein D,D-carboxypeptidase (murein5p4p) (periplasm), EC 3.4.16.4
   H2O + Two linked disacharide pentapeptide and tetrapeptide murein units (uncrosslinked, middle of chain) -> D-Alanine + Two linked disacharide tetrapeptide murein units (uncrosslinked, middle of chain)  (periplasm)
   Genes: KEHDBFFF_00043 or KEHDBFFF_00349 or KEHDBFFF_00560 or KEHDBFFF_02013 or KEHDBFFF_04043

10. Murein L,D-carboxypeptidase (murein4p4p) (periplasm), EC 3.4.17.13
   H2O + Two linked disacharide tetrapeptide murein units (uncrosslinked, middle of chain) -> D-Alanine + Two linked disacharide tetrapeptide and tripeptide murein units (uncrosslinked, middle of chain)  (periplasm)
   Genes: KEHDBFFF_00539 or KEHDBFFF_00650 or KEHDBFFF_00794 or KEHDBFFF_02043 or KEHDBFFF_02702

11. Murein L,D-carboxypeptidase (murein4p3p) (periplasm), EC 3.4.17.13
   H2O + Two linked disacharide tetrapeptide and tripeptide murein units (uncrosslinked, middle of chain) -> D-Alanine + Two linked disacharide tripeptide murein units (uncrosslinked, middle of chain)  (periplasm)
   Genes: KEHDBFFF_00539 or KEHDBFFF_00650 or KEHDBFFF_00794 or KEHDBFFF_02043 or KEHDBFFF_02702

12. Murein L,D-carboxypeptidase (murein5p5p) (periplasm), EC 3.4.17.13
   H2O + Two linked disacharide pentapeptide murein units (uncrosslinked, middle of chain) -> D-Alanyl-D-alanine + Two linked disacharide pentapeptide and tripeptide murein units (uncrosslinked, middle of chain)  (periplasm)
   Genes: KEHDBFFF_00539 or KEHDBFFF_00650 or KEHDBFFF_00794 or KEHDBFFF_02043 or KEHDBFFF_02702

13. Murein D,D-carboxypeptidase (murein5p3p) (periplasm), EC 3.4.16.4
   H2O + Two linked disacharide pentapeptide and tripeptide murein units (uncrosslinked, middle of chain) -> D-Alanine + Two linked disacharide tetrapeptide and tripeptide murein units (uncrosslinked, middle of chain)  (periplasm)
   Genes: KEHDBFFF_00043 or KEHDBFFF_00349 or KEHDBFFF_00560 or KEHDBFFF_02013 or KEHDBFFF_04043

14. Murein polymerizing transglycosylase 2 (three linked units)
   Two linked disacharide pentapeptide murein units (uncrosslinked, middle of chain) [periplasm] + Undecaprenyl-diphospho-N-acetylmuramoyl-(N-acetylglucosamine)-L-ala-D-glu-meso-2,6-diaminopimeloyl-D-ala-D-ala [cytosol] -> H+ [cytosol] + Three linked disacharide pentapeptide murein units (uncrosslinked, middle of chain) [periplasm] + Undecaprenyl diphosphate [cytosol]
   Genes: KEHDBFFF_00741 or KEHDBFFF_01542 or KEHDBFFF_03898 or (KEHDBFFF_00741 and KEHDBFFF_01542) or (KEHDBFFF_00741 and KEHDBFFF_01785) or (KEHDBFFF_00741 and KEHDBFFF_03898) or (KEHDBFFF_00741 and KEHDBFFF_01542 and KEHDBFFF_01785) or (KEHDBFFF_00741 and KEHDBFFF_01785 and KEHDBFFF_03898) or (KEHDBFFF_00741 and KEHDBFFF_01785 and KEHDBFFF_04018)

15. Murein crosslinking transpeptidase 1A:(A2pm->D-ala) (periplasm)
   Three linked disacharide pentapeptide murein units (uncrosslinked, middle of chain) -> 2 D-Alanine + Three disacharide linked murein units (pentapeptide crosslinked tetrapeptide (A2pm->D-ala) tetrapeptide corsslinked tetrapeptide (A2pm->D-ala)) (middle of chain)  (periplasm)
   Genes: KEHDBFFF_00352 or KEHDBFFF_01542 or KEHDBFFF_01790 or (KEHDBFFF_00352 and KEHDBFFF_01790) or (KEHDBFFF_00352 and KEHDBFFF_01542 and KEHDBFFF_01790)

16. Murein D,D-carboxypeptidase (murein5px4px4p) (periplasm), EC 3.4.16.4
   H2O + Three disacharide linked murein units (pentapeptide crosslinked tetrapeptide (A2pm->D-ala) tetrapeptide corsslinked tetrapeptide (A2pm->D-ala)) (middle of chain) -> D-Alanine + Three disacharide linked murein units (tetrapeptide crosslinked tetrapeptide (A2pm->D-ala) & tetrapeptide corsslinked tetrapeptide (A2pm->D-ala)) (middle of chain)  (periplasm)
   Genes: KEHDBFFF_00043 or KEHDBFFF_00349 or KEHDBFFF_00560 or KEHDBFFF_02013 or KEHDBFFF_04043

Subsystem: Murein Biosynthesis